glycolysis I (from glucose 6-phosphate) in Hyphomicrobium nitrativorans
Subsystem of Hyphomicrobium-nitrativorans (paromita98/RECONSTRUCTION-OF-GENOME-SCALE-METABOLIC-MODEL), a genome-scale metabolic model of Hyphomicrobium nitrativorans. It holds 43 reactions and 9 genes.

1. 2-phospho-D-glycerate hydro-lyase (phosphoenolpyruvate-forming), EC 4.2.1.11
   2-Phospho-D-glycerate ⇌ H2O + Phosphoenolpyruvate  (cytosol)
   Genes: NC_022997_1_2272769_2274040

2. ATP:pyruvate 2-O-phosphotransferase, EC 2.7.1.40
   H+ + ADP + Phosphoenolpyruvate → Pyruvate + ATP  (cytosol)
   Genes: NC_022997_1_3189055_3190452

3. ATP:pyruvate,water phosphotransferase, EC 2.7.9.2
   Pyruvate + H2O + ATP → 3 H+ + Phosphate + AMP + Phosphoenolpyruvate  (cytosol)

4. GTP:pyruvate 2-O-phosphotransferase, EC 2.7.1.40
   H+ + Phosphoenolpyruvate + GDP → Pyruvate + GTP  (cytosol)
   Genes: NC_022997_1_3189055_3190452

5. CTP:pyruvate 2-O-phosphotransferase, EC 2.7.1.40
   H+ + Phosphoenolpyruvate + CDP → Pyruvate + CTP  (cytosol)
   Genes: NC_022997_1_3189055_3190452

6. CTP:D-fructose-6-phosphate 1-phosphotransferase, EC 2.7.1.11
   CTP + D-fructose-6-phosphate → H+ + CDP + D-fructose-1,6-bisphosphate  (cytosol)

7. D-Fructose-1,6-bisphosphate 1-phosphohydrolase, EC 3.1.3.11
   H2O + D-fructose-1,6-bisphosphate → Phosphate + D-fructose-6-phosphate  (cytosol)
   Genes: NC_022997_1_1244213_1243200 or NC_022997_1_1837042_1837896

8. ATP:D-fructose-6-phosphate 1-phosphotransferase, EC 2.7.1.11
   ATP + D-fructose-6-phosphate → H+ + ADP + D-fructose-1,6-bisphosphate  (cytosol)

9. D-fructose-1,6-bisphosphate D-glyceraldehyde-3-phosphate-lyase (glycerone-phosphate-forming), EC 4.1.2.13, 4.1.2.7
   D-fructose-1,6-bisphosphate ⇌ Glycerone-phosphate + Glyceraldehyde3-phosphate  (cytosol)
   Genes: NC_022997_1_1747391_1746390

10. D-glyceraldehyde-3-phosphate aldose-ketose-isomerase, EC 5.3.1.1
   Glyceraldehyde3-phosphate ⇌ Glycerone-phosphate  (cytosol)
   Genes: NC_022997_1_1734647_1733922

11. Sedoheptulose 1,7-bisphosphate D-glyceraldehyde-3-phosphate-lyase, EC 4.1.2.13, 4.1.2.7
   Sedoheptulose 1,7-bisphosphate ⇌ Glycerone-phosphate + D-Erythrose4-phosphate  (cytosol)
   Genes: NC_022997_1_1747391_1746390

12. D-Fructose 1-phosphate D-glyceraldehyde-3-phosphate-lyase, EC 4.1.2.13, 4.1.2.7
   D-fructose-1-phosphate ⇌ Glycerone-phosphate + D-Glyceraldehyde  (cytosol)
   Genes: NC_022997_1_1747391_1746390

13. beta-D-fructose-1,6-bisphosphate D-glyceraldehyde-3-phosphate-lyase (glycerone-phosphate-forming), EC 4.1.2.13, 4.1.2.7
   1,6-di-O-phosphonato-beta-D-fructofuranose ⇌ Glycerone-phosphate + Glyceraldehyde3-phosphate  (cytosol)
   Genes: NC_022997_1_1747391_1746390

14. D-Glyceraldehyde-3-phosphate:NAD+ oxidoreductase(phosphorylating), EC 1.2.1.12
   Phosphate + NAD + Glyceraldehyde3-phosphate ⇌ H+ + NADH + 1,3-Bisphospho-D-glycerate  (cytosol)
   Genes: NC_022997_1_1750877_1751878

15. ATP:3-phospho-D-glycerate 1-phosphotransferase, EC 2.7.2.3
   ATP + 3-Phosphoglycerate ⇌ ADP + 1,3-Bisphospho-D-glycerate  (cytosol)
   Genes: NC_022997_1_2318606_2317434

16. UTP:D-fructose-6-phosphate 1-phosphotransferase, EC 2.7.1.11
   UTP + D-fructose-6-phosphate → H+ + UDP + D-fructose-1,6-bisphosphate  (cytosol)

17. ITP:D-fructose-6-phosphate 1-phosphotransferase, EC 2.7.1.11
   ITP + D-fructose-6-phosphate → H+ + IDP + D-fructose-1,6-bisphosphate  (cytosol)

18. ITP:pyruvate 2-O-phosphotransferase, EC 2.7.1.40
   H+ + Phosphoenolpyruvate + IDP → Pyruvate + ITP  (cytosol)
   Genes: NC_022997_1_3189055_3190452

19. ITP:Sedoheptulose 7-phosphate 1-phosphotransferase, EC 2.7.1.11
   ITP + Sedoheptulose7-phosphate → H+ + IDP + Sedoheptulose 1,7-bisphosphate  (cytosol)

20. ITP:D-Tagatose 6-phosphate 1-phosphotransferase, EC 2.7.1.11
   ITP + D-Tagatose 6-phosphate → H+ + IDP + D-Tagatose 1,6-biphosphate  (cytosol)

21. ITP:D-fructose-6-phosphate 1-phosphotransferase, EC 2.7.1.11
   ITP + 6-O-phosphonato-beta-D-fructofuranose → H+ + IDP + 1,6-di-O-phosphonato-beta-D-fructofuranose  (cytosol)

22. beta-D-Fructose 1,6-bisphosphate 1-phosphohydrolase, EC 3.1.3.11
   H2O + 1,6-di-O-phosphonato-beta-D-fructofuranose → Phosphate + 6-O-phosphonato-beta-D-fructofuranose  (cytosol)
   Genes: NC_022997_1_1244213_1243200 or NC_022997_1_1837042_1837896

23. CTP:D-fructose-6-phosphate 1-phosphotransferase, EC 2.7.1.11
   CTP + 6-O-phosphonato-beta-D-fructofuranose → H+ + CDP + 1,6-di-O-phosphonato-beta-D-fructofuranose  (cytosol)

24. Fructose-bisphosphatase, EC 3.1.3.11
   H2O + 1,6-di-O-phosphonato-beta-D-fructofuranose → Phosphate + D-fructose-6-phosphate  (cytosol)
   Genes: NC_022997_1_1244213_1243200 or NC_022997_1_1837042_1837896

25. D-glucose-6-phosphate aldose-ketose-isomerase, EC 5.3.1.9
   D-glucose-6-phosphate ⇌ D-fructose-6-phosphate  (cytosol)

26. beta-D-Glucose 6-phosphate ketol-isomerase, EC 5.3.1.9
   beta-D-Glucose 6-phosphate ⇌ D-fructose-6-phosphate  (cytosol)

27. UTP:D-fructose-6-phosphate 1-phosphotransferase, EC 2.7.1.11
   UTP + 6-O-phosphonato-beta-D-fructofuranose → H+ + UDP + 1,6-di-O-phosphonato-beta-D-fructofuranose  (cytosol)

28. alpha-D-Glucose 6-phosphate ketol-isomerase, EC 5.3.1.9
   6-O-phosphonato-alpha-D-glucopyranose ⇌ 6-O-phosphonato-beta-D-fructofuranose  (cytosol)

29. ATP:D-fructose-6-phosphate 1-phosphotransferase, EC 2.7.1.11
   ATP + 6-O-phosphonato-beta-D-fructofuranose → H+ + ADP + 1,6-di-O-phosphonato-beta-D-fructofuranose  (cytosol)

30. CTP:Sedoheptulose 7-phosphate 1-phosphotransferase, EC 2.7.1.11
   CTP + Sedoheptulose7-phosphate → H+ + CDP + Sedoheptulose 1,7-bisphosphate  (cytosol)

31. CTP:D-Tagatose 6-phosphate 1-phosphotransferase, EC 2.7.1.11
   CTP + D-Tagatose 6-phosphate → H+ + CDP + D-Tagatose 1,6-biphosphate  (cytosol)

32. UTP:pyruvate 2-O-phosphotransferase, EC 2.7.1.40
   H+ + UDP + Phosphoenolpyruvate → Pyruvate + UTP  (cytosol)
   Genes: NC_022997_1_3189055_3190452

33. UTP:Sedoheptulose 7-phosphate 1-phosphotransferase, EC 2.7.1.11
   UTP + Sedoheptulose7-phosphate → H+ + UDP + Sedoheptulose 1,7-bisphosphate  (cytosol)

34. UTP:D-Tagatose 6-phosphate 1-phosphotransferase, EC 2.7.1.11
   UTP + D-Tagatose 6-phosphate → H+ + UDP + D-Tagatose 1,6-biphosphate  (cytosol)

35. dATP:pyruvate 2-O-phosphotransferase, EC 2.7.1.40
   H+ + Phosphoenolpyruvate + dADP → Pyruvate + dATP  (cytosol)
   Genes: NC_022997_1_3189055_3190452

36. dGTP:pyruvate 2-O-phosphotransferase, EC 2.7.1.40
   H+ + Phosphoenolpyruvate + dGDP → Pyruvate + dGTP  (cytosol)
   Genes: NC_022997_1_3189055_3190452

37. NTP:pyruvate O2-phosphotransferase, EC 2.7.1.40
   H+ + Phosphoenolpyruvate + NDP → Pyruvate + NTP  (cytosol)
   Genes: NC_022997_1_3189055_3190452

38. 2,3-bisphospho-D-glycerate 2-phosphohydrolase, EC 5.4.2.11, 3.1.3.13
   H2O + DPG → 2 H+ + Phosphate + 3-Phosphoglycerate  (cytosol)
   Genes: NC_022997_1_428692_428093

39. 2-Phospho-D-glycerate 2,3-phosphomutase, EC 5.4.2.11, 3.1.3.13
   2-Phospho-D-glycerate ⇌ 3-Phosphoglycerate  (cytosol)
   Genes: NC_022997_1_428692_428093

40. ATP:Sedoheptulose 7-phosphate 1-phosphotransferase, EC 2.7.1.11
   ATP + Sedoheptulose7-phosphate → H+ + ADP + Sedoheptulose 1,7-bisphosphate  (cytosol)

41. alpha-D-Glucose 6-phosphate ketol-isomerase, EC 5.3.1.9
   D-glucose-6-phosphate ⇌ beta-D-Glucose 6-phosphate  (cytosol)

42. ATP:D-tagatose-6-phosphate 1-phosphotransferase, EC 2.7.1.11
   ATP + D-Tagatose 6-phosphate → H+ + ADP + D-Tagatose 1,6-biphosphate  (cytosol)

43. 3-Phospho-D-erythronate hydro-lyase, EC 4.2.1.11
   3-Phospho-D-erythronate ⇌ H2O + Phosphoenol-4-deoxy-3-tetrulosonate  (cytosol)
   Genes: NC_022997_1_2272769_2274040

Genes: NC_022997_1_3189055_3190452, NC_022997_1_2272769_2274040, NC_022997_1_1244213_1243200, NC_022997_1_1837042_1837896, NC_022997_1_1734647_1733922, NC_022997_1_1750877_1751878, NC_022997_1_1747391_1746390, NC_022997_1_2318606_2317434, NC_022997_1_428692_428093